Aromatic Compound degradation in an organism or community that the file does not name
Subsystem of modelGb8_bin50 (Angione-Lab/XTREAM-WP2-metabolic-modelling), a genome-scale metabolic model of an organism or community that the file does not name. It holds 3 reactions.
The model file names no subsystems; reactions are grouped by the subsystem or pathway that their identifiers have in BiGG, VMH, KEGG or MetaCyc, so a group may be only a fragment of its pathway.

1. Benzoylsuccinyl-CoA thiolase
   Coenzyme A + 4 H+ + O-Succinylbenzoyl-CoA ⇌ Benzoyl-CoA + Succinyl-CoA  (cytosol)
   MetaNetX MNXR96324

2. Succinyl:benzoate CoA transferase
   Benzoate + 4 H+ + Succinyl-CoA ⇌ Benzoyl-CoA + Succinate  (cytosol)
   MetaNetX MNXR104614

3. 4-hydroxybenzaldehyde dehydrogenase, EC 1.2.1.28, 1.2.1.64
   4-Hydroxybenzaldehyde + H2O + Nicotinamide adenine dinucleotide ⇌ 4-Hydroxybenzoate + 2 H+ + Nicotinamide adenine dinucleotide - reduced  (cytosol)
   Rhea 20305, 20306; KEGG R01293; MetaNetX MNXR105209